One subsystem of AGORA2 Enterococcus faecium UAA1022, a genome-scale metabolic model of Enterococcus faecium UAA1022, version 2.01: 57 reactions and 25 genes.

1. CDP-glycerol polyglycerophosphate glycerophosphotransferase
   N-Acetyl-beta-D-mannosaminyl-1,4-N-acetyl-D- glucosaminyldiphosphoundecaprenol + 45 CDPglycerol ⇌ 45 CMP + 45 proton + Prenol-45n teichoic acid  (cytosol)

2. D-alanine-polyphosphoribitol ligase
   45 D-alanine + 45 ATP + Prenol-45n teichoic acid → 45 AMP + 45 Water + 45 Diphosphate + Prenol-45n teichoic acid-alanine substituted  (cytosol)
   Genes: (U9S_RS11235 or U9S_RS11240) and U9S_RS11220 and U9S_RS11230 and U9S_RS11225

3. Teichoic acid D-alanine substituted export
   Peptidoglycan polymer (n-1 subunits) + Prenol-45n teichoic acid-alanine substituted ⇌ glycerol teichoic acid (n=45), linked, D-ala substituted + Undecaprenyl phosphate  (cytosol)
   Genes: U9S_RS10810 and U9S_RS10805

4. UDP-N-acetylglucosamine:undecaprenylphosphate N-acetylglucosamine -1-phosphate transferase, EC 2.7.8.33
   UDP-N-acetyl-alpha-D-glucosamine(2-) + Undecaprenyl phosphate → UMP + Undecaprenyl diphospho N-acetyl-glucosamine  (cytosol)
   Genes: U9S_RS10860

5. Minor teichoic acid synthesis (n=30)
   Water + 30 UDP-N-acetyl-D-galactosamine(2-) + 30 UDPglucose ⇌ minor teichoic acid (acetylgalactosamine glucose phosphate, n=30) + 30 UDP + 30 UMP  (cytosol)

6. phospho-N-acetylmuramoyl-pentapeptide-transferase (gamma-glutamate), EC 2.7.8.13
   UDP-N-acetylmuramoyl-L-alanyl-gamma-D-glutamyl-L-lysyl-D-alanyl-D-alanine + Undecaprenyl phosphate → Undecaprenyl-diphospho-N-acetylmuramoyl-L-alanyl-gamma-D-glutamyl-L-lysyl-D-alanyl-D-alanine + UMP  (cytosol)
   Genes: U9S_RS11020

7. UDP-N-acetylglucosamine-N-acetylmuramyl-(pentapeptide)pyrophosphoryl-undecaprenol N-acetylglucosamine transferase, EC 2.4.1.227
   Undecaprenyl-diphospho-N-acetylmuramoyl-L-alanyl-gamma-D-glutamyl-L-lysyl-D-alanyl-D-alanine + UDP-N-acetyl-alpha-D-glucosamine(2-) → proton + Undecaprenyl-diphospho-N-acetylmuramoyl-(N-acetylglucosamine)-L-alanyl-gamma-D-glutamyl-L-lysyl-D-alanyl-D-alanine + UDP  (cytosol)
   Genes: U9S_RS11010

8. glutamine synthetase (uaaGgla), EC 6.3.1.2
   ATP + Ammonium + Undecaprenyl-diphospho-N-acetylmuramoyl-(N-acetylglucosamine)-L-alanyl-gamma-D-glutamyl-L-lysyl-D-alanyl-D-alanine → ADP + proton + hydrogenphosphate + Undecaprenyl-diphospho-N-acetylmuramoyl-(N-acetylglucosamine)-L-alanyl-D-isoglutaminyl-L-lysyl-D-alanyl-D-alanine  (cytosol)
   Genes: U9S_RS11435

9. phospho-N-acetylmuramoyl-pentapeptide-transferase (meso-2,6-diaminopimelate), EC 2.7.8.13
   Undecaprenyl phosphate + UDP-N-acetylmuramoyl-L-alanyl-D-glutamyl-meso-2,6-diaminopimeloyl-D-alanyl-D-alanine → Undecaprenyl-diphospho-N-acetylmuramoyl-L-alanyl-D-glutamyl-meso-2,6-diaminopimeloyl-D-alanyl-D-alanine + UMP  (cytosol)
   Genes: U9S_RS11020

10. UDP-N-acetylglucosamine-N-acetylmuramyl-(pentapeptide)pyrophosphoryl-undecaprenol N-acetylglucosamine transferase, EC 2.4.1.227
   UDP-N-acetyl-alpha-D-glucosamine(2-) + Undecaprenyl-diphospho-N-acetylmuramoyl-L-alanyl-D-glutamyl-meso-2,6-diaminopimeloyl-D-alanyl-D-alanine → proton + Undecaprenyl-diphospho-N-acetylmuramoyl-(N-acetylglucosamine)-L-ala-D-glu-meso-2,6-diaminopimeloyl-D-ala-D-ala + UDP  (cytosol)
   Genes: U9S_RS11010

11. glutamine synthetase (uaagmda), EC 6.3.1.2
   ATP + Ammonium + Undecaprenyl-diphospho-N-acetylmuramoyl-(N-acetylglucosamine)-L-ala-D-glu-meso-2,6-diaminopimeloyl-D-ala-D-ala → ADP + proton + hydrogenphosphate + Undecaprenyl-diphospho-N-acetylmuramoyl-(N-acetylglucosamine)-L-alanyl-D-glutaminyl-meso-2,6-diaminopimeloyl-D-alanyl-D-alanine  (cytosol)
   Genes: U9S_RS11435

12. Peptidoglycan subunit synthesis
   Peptidoglycan polymer (n-1 subunits) + proton + Undecaprenyl-diphospho-N-acetylmuramoyl-(N-acetylglucosamine)-L-ala-D-glu-meso-2,6-diaminopimeloyl-D-ala-D-ala → Peptidoglycan polymer (n subunits) + Carbon dioxide + Undecaprenyl diphosphate  (cytosol)
   Genes: U9S_RS08345 or U9S_RS12230 or U9S_RS06410

13. undecaprenyl-diphosphatase, EC 3.6.1.27
   Water + Undecaprenyl diphosphate → proton + hydrogenphosphate + Undecaprenyl phosphate  (cytosol)
   Genes: U9S_RS08690

14. Teichoic acid glucose substituted export
   Peptidoglycan polymer (n-1 subunits) + Prenol-45n teichoic acid-glucose substituted ⇌ glycerol teichoic acid (n=45), linked, glucose substituted + Undecaprenyl phosphate  (cytosol)
   Genes: U9S_RS10805 and U9S_RS10810

15. Teichoic acid unsubstituted export
   Peptidoglycan polymer (n-1 subunits) + Prenol-45n teichoic acid ⇌ glycerol teichoic acid (n=45), linked, unsubstituted + Undecaprenyl phosphate  (cytosol)
   Genes: U9S_RS10810 and U9S_RS10805

16. Polyglycerol-phosphate alpha-glucosyltransferase
   Prenol-45n teichoic acid + 45 UDPglucose ⇌ 45 proton + Prenol-45n teichoic acid-glucose substituted + 45 UDP  (cytosol)

17. glucosamine-1-phosphate N-acetyltransferase, EC 2.3.1.157
   Acetyl-CoA + D-Glucosamine 1-phosphate → N-Acetyl-D-glucosamine 1-phosphate + Coenzyme A + proton  (cytosol)
   Genes: 1158548.3.552_5_4.peg

18. glutamine synthetase (uaaAgld), EC 6.3.1.2
   ATP + Ammonium + Undecaprenyl-diphospho-N-acetylmuramoyl-(N-acetylglucosamine)-L-alanyl-D-glutamyl-L-lysyl-D-alanyl-D-alanine → ADP + proton + hydrogenphosphate + Undecaprenyl-diphospho-N-acetylmuramoyl-(N-acetylglucosamine)-L-alanyl-D-glutaminyl-L-lysyl-D-alanyl-D-alanine  (cytosol)
   Genes: U9S_RS11435

19. Hexadecanoyl(palmitoyl)-glycerol-3-phosphate O-acyltransferase
   Glycerol 3-phosphate + fa6coa,Iso-C16:0 CoA Isohexadecanoyl-CoA ⇌ 1-hexadecanoyl-sn-glycerol 3-phosphate + Coenzyme A  (cytosol)
   Genes: U9S_RS09200 and U9S_RS03685

20. isoheptadecanoyl-UDP-glucosyltransferase (monoglucosyl)
   1,2-Diisoheptadecanoyl-sn-glycerol + UDPglucose ⇌ proton + Monoglucosyl-1,2 diisoheptadecanoylglycerol + UDP  (cytosol)

21. isoheptadecanoyl-UDP-glucosyltransferase (diglucosyl)
   Monoglucosyl-1,2 diisoheptadecanoylglycerol + UDPglucose ⇌ Diglucosyl-1,2 diisoheptadecanoylglycerol + proton + UDP  (cytosol)

22. isoheptadecanoyl-lipoteichoic acid synthesis (n=24), linked, unsubstituted, EC 2.7.8.12
   24 CDPglycerol + Diglucosyl-1,2 diisoheptadecanoylglycerol ⇌ 24 CMP + 24 proton + Isoheptadecanoyllipoteichoic acid (n=24), linked, unsubstituted  (cytosol)

23. Isoheptadecanoyl-lipoteichoic acid synthesis n=24 linked glucose substituted
   Isoheptadecanoyllipoteichoic acid (n=24), linked, unsubstituted + 24 UDPglucose ⇌ 24 proton + Isoheptadecanoyllipoteichoic acid (n=24), linked, glucose substituted + 24 UDP  (cytosol)

24. Isoheptadecanoyl-lipoteichoic acid synthesis n=24 unlinked D-alanine substituted
   24 D-alanine + 24 ATP + Isoheptadecanoyllipoteichoic acid (n=24), linked, unsubstituted → 24 AMP + 24 Water + Isoheptadecanoyllipoteichoic acid (n=24), linked, D-alanine substituted + 24 Diphosphate  (cytosol)
   Genes: U9S_RS11220

25. isoheptadecanoyl-lipoteichoic acid synthesis (n=24), linked, N-acetylglucosamine substituted, EC 2.7.8.-
   Isoheptadecanoyllipoteichoic acid (n=24), linked, unsubstituted + 24 UDP-N-acetyl-alpha-D-glucosamine(2-) ⇌ 24 proton + Isoheptadecanoyllipoteichoic acid (n=24), linked, N-acetyl-D-glucosamine + 24 UDP  (cytosol)
   Genes: U9S_RS10860

26. phosphoglucosamine mutase, EC 5.4.2.10
   D-Glucosamine 1-phosphate ⇌ D-Glucosamine 6-phosphate  (cytosol)
   Genes: 1158548.3.2148_3.peg or 1158548.3.773_3.peg

27. Stearoyl-glycerol-3-phosphate O-acyltransferase
   Glycerol 3-phosphate + Stearoyl-CoA (n-C18:0CoA) → 1-octadecanoyl-sn-glycerol 3-phosphate + Coenzyme A  (cytosol)
   Genes: U9S_RS03685 and U9S_RS09200

28. Stearoyl-UDP-glucosyltransferase monoglucosyl
   1,2-Diacyl-sn-glycerol (dioctadecanoyl, n-C18:0) + UDPglucose → proton + Monoglucosyl-1,2 distearoylglycerol + UDP  (cytosol)

29. Stearoyl-UDP-glucosyltransferase diglucosyl
   Monoglucosyl-1,2 distearoylglycerol + UDPglucose → Diglucosyl-1,2 distearoylglycerol + proton + UDP  (cytosol)

30. stearoyl-lipoteichoic acid synthesis (n=24), linked, unsubstituted, EC 2.7.8.12
   24 CDPglycerol + Diglucosyl-1,2 distearoylglycerol ⇌ 24 CMP + 24 proton + Stearoyllipoteichoic acid (n=24), linked, unsubstituted  (cytosol)

31. Stearoyl-lipoteichoic acsd synthesis n=24 linked glucose substituted
   Stearoyllipoteichoic acid (n=24), linked, unsubstituted + 24 UDPglucose ⇌ 24 proton + Stearoyllipoteichoic acid (n=24), linked, glucose substituted + 24 UDP  (cytosol)

32. Stearoyl-lipoteichoic acid synthesis n=24 unlinked D-alanine substituted
   24 D-alanine + 24 ATP + Stearoyllipoteichoic acid (n=24), linked, unsubstituted → 24 AMP + 24 Water + 24 Diphosphate + Stearoyllipoteichoic acid (n=24), linked, D-alanine substituted  (cytosol)
   Genes: U9S_RS11220

33. stearoyl-lipoteichoic acid synthesis (n=24), linked, N-acetylglucosamine substituted, EC 2.7.8.-
   Stearoyllipoteichoic acid (n=24), linked, unsubstituted + 24 UDP-N-acetyl-alpha-D-glucosamine(2-) ⇌ 24 proton + Stearoyllipoteichoic acid (n=24), linked, N-acetyl-D-glucosamine + 24 UDP  (cytosol)
   Genes: U9S_RS10860

34. Tetradecanoyl-CoA(myristoyl)-glycerol-3-phosphate O-acyltransferase
   Glycerol 3-phosphate + Tetradecanoyl-CoA (n-C14:0CoA) ⇌ 1-tetradecanoyl-sn-glycerol 3-phosphate + Coenzyme A  (cytosol)
   Genes: U9S_RS09200 and U9S_RS03685

35. DTDP-4-Dehydrorhamnose 3, 5-Epimerase, EC 5.1.3.13
   dTDP-4-dehydro-6-deoxy-alpha-D-glucose(2-) → dTDP-4-dehydro-6-deoxy-L-mannose(2-)  (cytosol)
   Genes: U9S_RS10835

36. anteisoheptadecanoyl-lipoteichoic acid synthesis (n=24), linked, unsubstituted, EC 2.7.8.12
   24 CDPglycerol + Diglucosyl-1,2 dianteisoheptadecanoylglycerol ⇌ Anteisoheptadecanoyllipoteichoic acid (n=24), linked, unsubstituted + 24 CMP + 24 proton  (cytosol)

37. Anteisoheptadecanoyl-lipoteichoic acid synthesis n=24 linked glucose substituted
   Anteisoheptadecanoyllipoteichoic acid (n=24), linked, unsubstituted + 24 UDPglucose ⇌ Anteisoheptadecanoyllipoteichoic acid (n=24), linked, glucose substituted + 24 proton + 24 UDP  (cytosol)

38. Anteisoheptadecanoyl-lipoteichoic acid synthesis n=24 unlinked D-alanine substituted
   Anteisoheptadecanoyllipoteichoic acid (n=24), linked, unsubstituted + 24 D-alanine + 24 ATP → Anteisoheptadecanoyllipoteichoic acid (n=24), linked, D-alanine substituted + 24 AMP + 24 Water + 24 Diphosphate  (cytosol)
   Genes: U9S_RS11220

39. anteisoheptadecanoyl-lipoteichoic acid synthesis (n=24), linked, N-acetylglucosamine substituted, EC 2.7.8.-
   Anteisoheptadecanoyllipoteichoic acid (n=24), linked, unsubstituted + 24 UDP-N-acetyl-alpha-D-glucosamine(2-) ⇌ Anteisoheptadecanoyllipoteichoic acid (n=24), linked, N-acetyl-D-glucosamine + 24 proton + 24 UDP  (cytosol)
   Genes: U9S_RS10860

40. Myristoyl-lipoteichoic acid synthesis n=24 unlinked D-alanine substituted
   24 D-alanine + 24 ATP + Myristoyllipoteichoic acid (n=24), linked, unsubstituted → 24 AMP + 24 Water + Myristoyllipoteichoic acid (n=24), linked, D-alanine substituted + 24 Diphosphate  (cytosol)
   Genes: U9S_RS11220

41. Palmitoyl-lipoteichoic acid synthesis n=24 unlinked D-alanine substituted
   24 D-alanine + 24 ATP + Palmitoyllipoteichoic acid (n=24), linked, unsubstituted → 24 AMP + 24 Water + Palmitoyllipoteichoic acid (n=24), linked, D-alanine substituted + 24 Diphosphate  (cytosol)
   Genes: U9S_RS11220

42. Anteisopentadecanoyl-lipoteichoic acid synthesis n=24 unlinked D-alanine substituted
   Anteisopentadecanoyllipoteichoic acid (n=24), linked, unsubstituted + 24 D-alanine + 24 ATP → Anteisopentadecanoyllipoteichoic acid (n=24), linked, D-alanine substituted + 24 AMP + 24 Water + 24 Diphosphate  (cytosol)
   Genes: U9S_RS11220

43. Isotetradecanoyl-lipoteichoic acid synthesis n=24 unlinked D-alanine substituted
   24 D-alanine + 24 ATP + Isotetradecanoyllipoteichoic acid (n=24), linked, unsubstituted → 24 AMP + 24 Water + Isotetradecanoyllipoteichoic acid (n=24), linked, D-alanine substituted + 24 Diphosphate  (cytosol)
   Genes: U9S_RS11220

44. Isopentadecanoyl-lipoteichoic acid synthesis n=24 unlinked D-alanine substituted
   24 D-alanine + 24 ATP + Isopentadecanoyllipoteichoic acid (n=24), linked, unsubstituted → 24 AMP + 24 Water + Isopentadecanoyllipoteichoic acid (n=24), linked, D-alanine substituted + 24 Diphosphate  (cytosol)
   Genes: U9S_RS11220

45. Isohexadecanoyl-lipoteichoic acid synthesis n=24 unlinked D-alanine substituted
   24 D-alanine + 24 ATP + Isohexadecanoyllipoteichoic acid (n=24), linked, unsubstituted → 24 AMP + 24 Water + Isohexadecanoyllipoteichoic acid (n=24), linked, D-alanine substituted + 24 Diphosphate  (cytosol)
   Genes: U9S_RS11220

46. myristoyl-lipoteichoic acid synthesis (n=24), linked, N-acetylglucosamine substituted, EC 2.7.8.-
   Myristoyllipoteichoic acid (n=24), linked, unsubstituted + 24 UDP-N-acetyl-alpha-D-glucosamine(2-) ⇌ 24 proton + Myristoyllipoteichoic acid (n=24), linked, N-acetyl-D-glucosamine + 24 UDP  (cytosol)
   Genes: U9S_RS10860

47. palmitoyl-lipoteichoic acid synthesis (n=24), linked, N-acetylglucosamine substituted, EC 2.7.8.-
   Palmitoyllipoteichoic acid (n=24), linked, unsubstituted + 24 UDP-N-acetyl-alpha-D-glucosamine(2-) ⇌ 24 proton + Palmitoyllipoteichoic acid (n=24), linked, N-acetyl-D-glucosamine + 24 UDP  (cytosol)
   Genes: U9S_RS10860

48. anteisopentadecanoyl-lipoteichoic acid synthesis (n=24), linked, N-acetylglucosamine substituted, EC 2.7.8.-
   Anteisopentadecanoyllipoteichoic acid (n=24), linked, unsubstituted + 24 UDP-N-acetyl-alpha-D-glucosamine(2-) ⇌ Anteisopentadecanoyllipoteichoic acid (n=24), linked, N-acetyl-D-glucosamine + 24 proton + 24 UDP  (cytosol)
   Genes: U9S_RS10860

49. isotetradecanoyl-lipoteichoic acid synthesis (n=24), linked, N-acetylglucosamine substituted, EC 2.7.8.-
   Isotetradecanoyllipoteichoic acid (n=24), linked, unsubstituted + 24 UDP-N-acetyl-alpha-D-glucosamine(2-) ⇌ 24 proton + Isotetradecanoyllipoteichoic acid (n=24), linked, N-acetyl-D-glucosamine + 24 UDP  (cytosol)
   Genes: U9S_RS10860

50. isopentadecanoyl-lipoteichoic acid synthesis (n=24), linked, N-acetylglucosamine substituted, EC 2.7.8.-
   Isopentadecanoyllipoteichoic acid (n=24), linked, unsubstituted + 24 UDP-N-acetyl-alpha-D-glucosamine(2-) ⇌ 24 proton + Isopentadecanoyllipoteichoic acid (n=24), linked, N-acetyl-D-glucosamine + 24 UDP  (cytosol)
   Genes: U9S_RS10860

51. isohexadecanoyl-lipoteichoic acid synthesis (n=24), linked, N-acetylglucosamine substituted, EC 2.7.8.-
   Isohexadecanoyllipoteichoic acid (n=24), linked, unsubstituted + 24 UDP-N-acetyl-alpha-D-glucosamine(2-) ⇌ 24 proton + Isohexadecanoyllipoteichoic acid (n=24), linked, N-acetyl-D-glucosamine + 24 UDP  (cytosol)
   Genes: U9S_RS10860

52. UDP-N-acetylenolpyruvoylglucosamine reductase, EC 1.1.1.158
   proton + Nicotinamide adenine dinucleotide phosphate - reduced + UDP-N-acetyl-3-O-(1-carboxyvinyl)-D-glucosamine → Nicotinamide adenine dinucleotide phosphate + UDP-N-acetylmuramate  (cytosol)
   Genes: U9S_RS12975

53. UDP-N-acetylmuramoyl-L-alanine synthetase, EC 6.3.2.8
   L-alanine + ATP + UDP-N-acetylmuramate → ADP + proton + hydrogenphosphate + UDP-N-acetylmuramoyl-L-alanine  (cytosol)
   Genes: U9S_RS07360

54. UDP-N-acetylmuramoyl-L-alanyl-D-glutamate synthetase, EC 6.3.2.9
   ATP + D-Glutamate + UDP-N-acetylmuramoyl-L-alanine → ADP + proton + hydrogenphosphate + UDP-N-acetylmuramoyl-L-alanyl-D-glutamate  (cytosol)
   Genes: U9S_RS11015

55. UDP-N-acetylmuramoyl-L-alanyl-D-glutamyl-meso-2,6-diaminopimelate synthetase, EC 6.3.2.13
   meso-2,6-Diaminoheptanedioate + ATP + UDP-N-acetylmuramoyl-L-alanyl-D-glutamate → ADP + proton + hydrogenphosphate + UDP-N-acetylmuramoyl-L-alanyl-D-gamma-glutamyl-meso-2,6-diaminopimelate  (cytosol)

56. UDP-N-acetylmuramoyl-L-alanyl-D-glutamyl-meso-2,6-diaminopimeloyl-D-alanyl-D-alanine synthetase, EC 6.3.2.15
   D-Alanyl-D-alanine + ATP + UDP-N-acetylmuramoyl-L-alanyl-D-gamma-glutamyl-meso-2,6-diaminopimelate → ADP + proton + hydrogenphosphate + UDP-N-acetylmuramoyl-L-alanyl-D-glutamyl-meso-2,6-diaminopimeloyl-D-alanyl-D-alanine  (cytosol)

57. Undecaprenyl diphosphate synthase, EC 2.5.1.31
   Farnesyl diphosphate + 8 Isopentenyl diphosphate → 8 Diphosphate + Undecaprenyl diphosphate  (cytosol)
   Genes: U9S_RS06830

Genes: U9S_RS10860, U9S_RS11235, U9S_RS11240, U9S_RS11220, U9S_RS11230, U9S_RS11225, 1158548.3.552_5_4.peg, U9S_RS11435, U9S_RS09200, U9S_RS03685, U9S_RS11020, U9S_RS08345, U9S_RS12230, U9S_RS06410, 1158548.3.2148_3.peg, 1158548.3.773_3.peg, U9S_RS10835, U9S_RS10810, U9S_RS10805, U9S_RS11010, U9S_RS11015, U9S_RS07360, U9S_RS12975, U9S_RS08690, U9S_RS06830

Subsystem: Cell wall biosynthesis